# Cardiolipin Biosynthesis CL(13:0/a-21:0/i-21:0/24:0) (PW273150)

Organism: Mus musculus
Category: Metabolic
Propagated by homology from PW198657

## Summary
Cardiolipin (CL) is an important component of the inner mitochondrial membrane where it constitutes about 20% of the total lipid composition. It is essential for the optimal function of numerous enzymes that are involved in mitochondrial energy metabolism (Wikipedia). Cardiolipin biosynthesis occurs mainly in the mitochondria, but there also exists an alternative synthesis route for CDP-diacylglycerol that takes place in the endoplasmic reticulum. This second route may supplement this pathway. All membrane-localized enzymes are coloured dark green in the image. First, dihydroxyacetone phosphate (or glycerone phosphate) from glycolysis is used by the cytosolic enzyme glycerol-3-phosphate dehydrogenase [NAD(+)] to synthesize sn-glycerol 3-phosphate. Second, the mitochondrial outer membrane enzyme glycerol-3-phosphate acyltransferase esterifies an acyl-group to the sn-1 position of sn-glycerol 3-phosphate to form 1-acyl-sn-glycerol 3-phosphate (lysophosphatidic acid or LPA). Third, the enzyme 1-acyl-sn-glycerol-3-phosphate acyltransferase converts LPA into phosphatidic acid (PA or 1,2-diacyl-sn-glycerol 3-phosphate) by esterifying an acyl-group to the sn-2 position of the glycerol backbone. PA is then transferred to the inner mitochondrial membrane to continue cardiolipin synthesis. Fourth, magnesium-dependent phosphatidate cytidylyltransferase catalyzes the conversion of PA into CDP-diacylglycerol. Fifth, CDP-diacylglycerol--glycerol-3-phosphate 3-phosphatidyltransferase synthesizes phosphatidylglycerophosphate (PGP). Sixth, phosphatidylglycerophosphatase and protein-tyrosine phosphatase dephosphorylates PGP to form phosphatidylglycerol (PG). Last, cardiolipin synthase catalyzes the synthesis of cardiolipin by transferring a phosphatidyl group from a second CDP-diacylglycerol to PG. It requires a divalent metal cation cofactor.